AGORA2 Helicobacter pylori UM045: Biotin metabolism
Organism: Helicobacter pylori UM045
11 reactions and 9 genes.
Reactions are grouped by the subsystem they have in other AGORA2 strains.

1. 8-amino-7-oxononanoate synthase (AOXSr), EC 2.3.1.47
   L-alanine + H+ + Pimeloyl-CoA ⇌ 8-Amino-7-oxononanoate + CO2 + CoA  (cytoplasm)

2. adenosylmethionine-8-amino-7-oxononanoate transaminase (AMAOTr), EC 2.6.1.62
   8-Amino-7-oxononanoate + S-Adenosyl-L-methionine ⇌ S-Adenosyl-4-methylthio-2-oxobutanoate + 7,8-Diaminononanoate  (cytoplasm)
   Genes: 1287065.3.1118.peg

3. dethiobiotin synthase (DBTS), EC 6.3.3.3
   ATP + CO2 + 7,8-Diaminononanoate → ADP + Dethiobiotin + 3 H+ + phosphate  (cytoplasm)
   Genes: 1287065.3.202.peg

4. Biotin synthase (BTS4), EC 2.8.1.6
   S-Adenosyl-L-methionine + Dethiobiotin + Sulfur → Biotin + 5-Deoxyadenosine + H+ + L-methionine  (cytoplasm)
   Genes: 1287065.3.1583.peg

5. Biotin-[Acetyl Coenzyme A-Carboxylase] Ligase (BACCL), EC 6.2.1.11, 6.3.4.10, 6.3.4.11, 6.3.4.15, 6.3.4.9
   ATP + Biotin + H+ → Biotinyl-5-AMP + Diphosphate  (cytoplasm)
   Genes: WP_024118372.1

6. biotin-[acetyl-CoA-carboxylase] ligase, irreversible (BACCLi), EC 6.2.1.11, 6.3.4.9, 6.3.4.10, 6.3.4.11, 6.3.4.15
   Biotinyl-5-AMP + Diphosphate → ATP + Biotin + H+  (cytoplasm)
   Genes: WP_024118372.1

7. Holocarboxylase Synthestase (Biotin Protein Ligase) (BTNPL)
   Apocarboxylase (Lys residue) + Biotinyl-5-AMP → AMP + Holocarboxylase (biotin covalent bound to Lys residue of apoC) + H+  (cytoplasm)
   Genes: WP_024118372.1

8. biotin-carboxyl-carrier-protein:carbon-dioxide ligase (ADP-forming) (BTNCLi)
   Holocarboxylase (biotin covalent bound to Lys residue of apoC) + ATP + Bicarbonate → ADP + Carboxybiotin-carboxyl-carrier protein + H+ + phosphate  (cytoplasm)
   Genes: unknown gene and H268_RS0106180 and unknown gene and H268_RS0106185

9. Biotin sulfoxide reductase (BSORx), EC 1.-.-.-
   d-biotin d-sulfoxide + H+ + NADH → Biotin + H2O + NAD+  (cytoplasm)
   Genes: WP_024118109.1 or H268_RS0104290

10. Biotin sulfoxide reductase (BSORy), EC 1.-.-.-
   d-biotin d-sulfoxide + H+ + NADPH → Biotin + H2O + NADP+  (cytoplasm)
   Genes: WP_024118109.1 or H268_RS0104290

11. Malonyl-CoA methyltransferase BioC (MALCOAMT), EC 2.1.1.197
   S-Adenosyl-L-methionine + Malonyl-CoA → S-Adenosyl-L-homocysteine + Malonyl-CoA methyl ester  (cytoplasm)
   Genes: 1287065.3.1570_2.peg

Genes: 1287065.3.1118.peg, WP_024118372.1, WP_024118109.1, H268_RS0104290, H268_RS0106180, H268_RS0106185, 1287065.3.1583.peg, 1287065.3.202.peg, 1287065.3.1570_2.peg